One subsystem of m9-EX_T4hcinnm_e:4.04Context_Model (extrevaro/e-merlin), a genome-scale metabolic model of Pseudomonas putida KT2440: 22 reactions and 2 genes.
The model file names no subsystems; reactions are grouped by the subsystem or pathway that their identifiers have in BiGG, VMH, KEGG or MetaCyc, so a group may be only a fragment of its pathway.

- Polymer 5 units of D mannuronate 1units acetylated <=> Alginate 1 units of acetylated D mannuronate and 4 units ofL guluronate in the periplasm. Alginate C5 mannuronate epimerase, encoded by PP_1283.
- Alginate 1 units of acetylated D mannuronate and 4 units ofL guluronate [periplasm] => Alginate 1 units of acetylated D mannuronate and 4 units ofL guluronate [extracellular space]. Alginate secretion  AlgE dependent, encoded by PP_1284.
- D Mannuronate [periplasm] => D Mannuronate [extracellular space]. Alginate secretion  AlgE dependent, encoded by PP_1284.
- Dimmer of D mannuronate [periplasm] => Dimmer of D mannuronate [extracellular space]. Alginate secretion  AlgE dependent, encoded by PP_1284.
- Trimmer of D mannuronate [periplasm] => Trimmer of D mannuronate [extracellular space]. Alginate secretion  AlgE dependent, encoded by PP_1284.
- Alginate 5 units of D mannuronate completelly acetylated [periplasm] => Alginate 5 units of D mannuronate completelly acetylated [extracellular space]. Alginate secretion  AlgE dependent, encoded by PP_1284.
- Prealginate KT2440 beta 1 4 linked copolymers of beta D mannuronic acid 5 units <=> Beta 1 4 glycosidic 4 beta D mannuronic 1L guluronic acid in the periplasm. Alginate C5 mannuronate epimerase, encoded by PP_1283.
- Beta 1 4 glycosidic 4 beta D mannuronic 1L guluronic acid [periplasm] => Beta 1 4 glycosidic 4 beta D mannuronic 1L guluronic acid [extracellular space]. Alginate secretion  AlgE dependent, encoded by PP_1284.
- Prealginate KT2440 beta 1 4 linked copolymers of beta D mannuronic acid 5 units <=> Beta 1 4 glycosidic 3 beta D mannuronic 2L guluronic acid in the periplasm. Alginate C5 mannuronate epimerase, encoded by PP_1283.
- Beta 1 4 glycosidic 3 beta D mannuronic 2L guluronic acid [periplasm] => Beta 1 4 glycosidic 3 beta D mannuronic 2L guluronic acid [extracellular space]. Alginate secretion  AlgE dependent, encoded by PP_1284.
- Prealginate KT2440 beta 1 4 linked copolymers of beta D mannuronic acid 5 units <=> Beta 1 4 glycosidic 2 beta D mannuronic 3L guluronic acid in the periplasm. Alginate C5 mannuronate epimerase, encoded by PP_1283.
- Beta 1 4 glycosidic 2 beta D mannuronic 3L guluronic acid [periplasm] => Beta 1 4 glycosidic 2 beta D mannuronic 3L guluronic acid [extracellular space]. Alginate secretion  AlgE dependent, encoded by PP_1284.
- Prealginate KT2440 beta 1 4 linked copolymers of beta D mannuronic acid 5 units <=> Beta 1 4 glycosidic 1 beta D mannuronic 4L guluronic acid in the periplasm. Alginate C5 mannuronate epimerase, encoded by PP_1283.
- Beta 1 4 glycosidic 1 beta D mannuronic 4L guluronic acid [periplasm] => Beta 1 4 glycosidic 1 beta D mannuronic 4L guluronic acid [extracellular space]. Alginate secretion  AlgE dependent, encoded by PP_1284.
- Prealginate KT2440 beta 1 4 linked copolymers of beta D mannuronic acid 5 units <=> Prealginate KT2440 beta 1 4 linked copolymers of bL guluronic acid 5 units in the periplasm. Alginate C5 mannuronate epimerase, encoded by PP_1283.
- Prealginate KT2440 beta 1 4 linked copolymers of bL guluronic acid 5 units [periplasm] => Prealginate KT2440 beta 1 4 linked copolymers of bL guluronic acid 5 units [extracellular space]. Alginate secretion  AlgE dependent, encoded by PP_1284.
- Polymer 5 units of D mannuronate 4 units acetylated <=> Alginate 4 units of acetylated D mannuronate and one unit ofL guluronate in the periplasm. Alginate C5 mannuronate epimerase, encoded by PP_1283.
- Alginate 4 units of acetylated D mannuronate and one unit ofL guluronate [periplasm] => Alginate 4 units of acetylated D mannuronate and one unit ofL guluronate [extracellular space]. Alginate secretion  AlgE dependent, encoded by PP_1284.
- Polymer 5 units of D mannuronate 3 units acetylated <=> Alginate 3 units of acetylated D mannuronate and 2 units ofL guluronate in the periplasm. Alginate C5 mannuronate epimerase, encoded by PP_1283.
- Alginate 3 units of acetylated D mannuronate and 2 units ofL guluronate [periplasm] => Alginate 3 units of acetylated D mannuronate and 2 units ofL guluronate [extracellular space]. Alginate secretion  AlgE dependent, encoded by PP_1284.
- Polymer 5 units of D mannuronate 2 units acetylated <=> Alginate 2 units of acetylated D mannuronate and 3 units ofL guluronate in the periplasm. Alginate C5 mannuronate epimerase, encoded by PP_1283.
- Alginate 2 units of acetylated D mannuronate and 3 units ofL guluronate [periplasm] => Alginate 2 units of acetylated D mannuronate and 3 units ofL guluronate [extracellular space]. Alginate secretion  AlgE dependent, encoded by PP_1284.

Subsystem: Alginate biosynthesis